iSS1393 (opencobra/cobratoolbox): Tetrahydrobiopterin
Organism: Mus musculus
9 reactions and 5 genes.

1. GTP cyclohydrolase I (GTPCI), EC 3.5.4.16
   H2O + GTP → proton + Formate + 2-Amino-4-hydroxy-6-(erythro-1,2,3-trihydroxypropyl)dihydropteridine triphosphate  (cytosol)
   Genes: Gch1

2. 6-pyruvoyltetrahydropterin synthase (PTHPS), EC 4.2.3.12
   2-Amino-4-hydroxy-6-(erythro-1,2,3-trihydroxypropyl)dihydropteridine triphosphate → Inorganic triphosphate + 6-pyruvoyl-5,6,7,8-tetrahydropterin  (cytosol)
   Genes: Pts

3. sepiapterin reductase (SPR), EC 1.1.1.153
   2 proton + 2 Nicotinamide adenine dinucleotide phosphate - reduced + 6-pyruvoyl-5,6,7,8-tetrahydropterin → 2 Nicotinamide adenine dinucleotide phosphate + 5,6,7,8-tetrahydrobiopterin  (cytosol)
   Genes: Spr

4. GTP cyclohydrolase I, nuclear (GTPCIn), EC 3.5.4.16
   H2O + GTP → proton + Formate + 2-Amino-4-hydroxy-6-(erythro-1,2,3-trihydroxypropyl)dihydropteridine triphosphate  (nucleus)
   Genes: Gch1

5. 6-pyruvoyltetrahydropterin synthase, nuclear (PTHPSn), EC 4.2.3.12
   2-Amino-4-hydroxy-6-(erythro-1,2,3-trihydroxypropyl)dihydropteridine triphosphate → Inorganic triphosphate + 6-pyruvoyl-5,6,7,8-tetrahydropterin  (nucleus)
   Genes: Pts

6. sepiapterin reductase, nuclear (SPRn), EC 1.1.1.153
   2 proton + 6-pyruvoyl-5,6,7,8-tetrahydropterin + 2 Nicotinamide adenine dinucleotide phosphate - reduced → 2 Nicotinamide adenine dinucleotide phosphate + 5,6,7,8-tetrahydrobiopterin  (nucleus)
   Genes: Spr

7. Tetrahydrobiopterin-4a-carbinolamine dehydratase (THBPT4ACAMDASE)
   4a-hydroxytetrahydrobiopterin → H2O + 6,7-dihydrobiopterin  (cytosol)
   Genes: Pcbd1 or Pcbd1

8. 6,7-dihydropteridine reductase (DHPR), EC 1.5.1.34
   proton + Nicotinamide adenine dinucleotide - reduced + 6,7-dihydrobiopterin → Nicotinamide adenine dinucleotide + 5,6,7,8-tetrahydrobiopterin  (cytosol)
   Genes: Qdpr

9. 6,7-dihydropteridine reduction (DHPR2)
   5-Methyltetrahydrofolate + 6,7-dihydrobiopterin → proton + 5,6,7,8-tetrahydrobiopterin + 5,10-Methylenetetrahydrofolate  (cytosol)